AGORA2 Lactobacillus reuteri lpuph: Citric acid cycle
Organism: Lactobacillus reuteri lpuph
6 reactions and 8 genes.
Reactions are grouped by the subsystem they have in other AGORA2 strains.

- ATP + Citrate + CoA → Acetyl-CoA + ADP + Oxaloacetate + phosphate in the cytoplasm. ATP-Citrate Lyase (EC 2.3.3.8, 4.1.3.6), encoded by WP_019252807.1.
- ITP(3-) + Oxaloacetate → CO2 + IDP(3-) + Phosphoenolpyruvate in the cytoplasm. ITP oxaloacetate carboxy lyase adding ITP phosphoenolpyruvate forming, irreversible, encoded by ECQ_RS0108530.
- ATP + Oxaloacetate → ADP + CO2 + Phosphoenolpyruvate in the cytoplasm. phosphoenolpyruvate carboxykinase (EC 4.1.1.49), encoded by 863368.3.1416_20.peg.
- FAD + Succinate ⇌ FADH2 + Fumarate in the cytoplasm. succinate dehydrogenase (EC 1.3.5.2), encoded by ECQ_RS0102970 or ECQ_RS0110355.
- Fumarate + H2O ⇌ L-malate in the cytoplasm. Fumarase (EC 4.2.1.2), encoded by 863368.3.555_36.peg.
- L-malate + NAD+ → CO2 + NADH + Pyruvate in the cytoplasm. malic enzyme (NAD) (EC 1.1.1.38), encoded by ECQ_RS0102980 or WP_019253172.1.